# Cardiolipin Biosynthesis CL(a-13:0/i-13:0/14:0/18:0) (SMP0378767, PW385800)

Organism: Homo sapiens
Category: Metabolite Pathway / Metabolic

## Description
Cardiolipin (CL) is an important component of the inner mitochondrial membrane where it constitutes about 20% of the total lipid composition. It is essential for the optimal function of numerous enzymes that are involved in mitochondrial energy metabolism (Wikipedia). Cardiolipin biosynthesis occurs mainly in the mitochondria, but there also exists an alternative synthesis route for CDP-diacylglycerol that takes place in the endoplasmic reticulum. This second route may supplement this pathway. All membrane-localized enzymes are coloured dark green in the image. First, dihydroxyacetone phosphate (or glycerone phosphate) from glycolysis is used by the cytosolic enzyme glycerol-3-phosphate dehydrogenase [NAD(+)] to synthesize sn-glycerol 3-phosphate. Second, the mitochondrial outer membrane enzyme glycerol-3-phosphate acyltransferase esterifies an acyl-group to the sn-1 position of sn-glycerol 3-phosphate to form 1-acyl-sn-glycerol 3-phosphate (lysophosphatidic acid or LPA). Third, the enzyme 1-acyl-sn-glycerol-3-phosphate acyltransferase converts LPA into phosphatidic acid (PA or 1,2-diacyl-sn-glycerol 3-phosphate) by esterifying an acyl-group to the sn-2 position of the glycerol backbone. PA is then transferred to the inner mitochondrial membrane to continue cardiolipin synthesis. Fourth, magnesium-dependent phosphatidate cytidylyltransferase catalyzes the conversion of PA into CDP-diacylglycerol. Fifth, CDP-diacylglycerol--glycerol-3-phosphate 3-phosphatidyltransferase synthesizes phosphatidylglycerophosphate (PGP). Sixth, phosphatidylglycerophosphatase and protein-tyrosine phosphatase dephosphorylates PGP to form phosphatidylglycerol (PG). Last, cardiolipin synthase catalyzes the synthesis of cardiolipin by transferring a phosphatidyl group from a second CDP-diacylglycerol to PG. It requires a divalent metal cation cofactor.

## Proteins
Glycerol-3-phosphate dehydrogenase [NAD(+)], cytoplasmic (GPD1, P21695); 1-Acyl-sn-glycerol-3-phosphate acyltransferase epsilon (AGPAT5, Q9NUQ2); Phosphatidate cytidylyltransferase 2 (CDS2, O95674); CDP-diacylglycerol--glycerol-3-phosphate 3-phosphatidyltransferase, mitochondrial (PGS1, Q32NB8); Phosphatidylglycerophosphatase and protein-tyrosine phosphatase 1 (PTPMT1, Q8WUK0); Cardiolipin synthase (CRLS1, Q9UJA2); Glycerol-3-phosphate acyltransferase

## Genes in the diagram
GPAM

## Metabolites
Anteisotridecanoyl-CoA; CDP-DG(14:0/18:0); CDP-DG(a-13:0/i-13:0); Coenzyme A; Cytidine monophosphate; Cytidine triphosphate; Dihydroxyacetone phosphate; Glycerol 3-phosphate; Hydrogen Ion; Isotridecanoyl-CoA; LysoPA(a-13:0/0:0); NAD; NADH; PA(a-13:0/i-13:0); PG(16:0/16:0); PGP(a-13:0/i-13:0); Phosphate; Pyrophosphate; Water

## Reactions among these elements
1. Dihydroxyacetone phosphate + NADH => Glycerol 3-phosphate + NAD; catalysed by Glycerol-3-phosphate dehydrogenase [NAD(+)], cytoplasmic (GPD1)
2. Anteisotridecanoyl-CoA + Glycerol 3-phosphate => Coenzyme A + LysoPA(a-13:0/0:0); catalysed by Glycerol-3-phosphate acyltransferase (GPAM)
3. LysoPA(a-13:0/0:0) + Isotridecanoyl-CoA => PA(a-13:0/i-13:0) + Coenzyme A; catalysed by 1-Acyl-sn-glycerol-3-phosphate acyltransferase epsilon (AGPAT5)
4. Cytidine triphosphate + PA(a-13:0/i-13:0) => Pyrophosphate + CDP-DG(a-13:0/i-13:0); catalysed by Phosphatidate cytidylyltransferase 2 (CDS2)
5. CDP-DG(a-13:0/i-13:0) + Glycerol 3-phosphate => PGP(a-13:0/i-13:0) + Cytidine monophosphate; catalysed by CDP-diacylglycerol--glycerol-3-phosphate 3-phosphatidyltransferase, mitochondrial (PGS1)

## References
PMID 16678169, PMID 21173190, PMID 22409430, PMID 16460752, PMID 24549054, PMID 7772607, PMID 14702039, PMID 17974005